1-Acyl-sn-glycero-3-phosphoethanolamine (N-C12:0) metabolism (SMP0692193)

Organism: Bacteroides graminisolvens DSM 19988 = JCM 15093
Category: Metabolite Pathway / Metabolic
Propagated by homology from SMP0652505

Summary:
The metabolism of 1-Acyl-sn-glycero-3-phosphoethanolamine compounds represents a tightly coordinated sequence of biosynthetic and degradative processes that connect lipid metabolism with central carbon pathways such as glycolysis. The pathway typically begins with the formation of glycerol 3-phosphate, generated through the NADPH-dependent reduction of dihydroxyacetone phosphate (DHAP) by glycerol-3-phosphate dehydrogenase, linking the lipid pathway to glycolytic intermediates. This glycerol 3-phosphate then serves as a foundational scaffold for phospholipid biosynthesis. In the first acylation step, glycerol-3-phosphate acyltransferase transfers an acyl group from a corresponding acyl-CoA (such as lauroyl-, myristoyl-, or palmitoyl-CoA) to the sn-1 position, producing a lysophosphatidic acid (LysoPA) species. A second acyl chain, typically unsaturated, is added at the sn-2 position by 1-acylglycerol-3-phosphate O-acyltransferase, forming a fully acylated phosphatidic acid (PA). This PA is then activated by CDP-diglyceride synthetase using cytidine triphosphate (CTP) to yield CDP-diacylglycerol (CDP-DG), a key intermediate in the biosynthesis of phospholipids. Through the action of phosphatidylserine synthase, L-serine is incorporated to form phosphatidylserine (PS), which is subsequently decarboxylated by phosphatidylserine decarboxylase to produce phosphatidylethanolamine (PE). This PE can then undergo N-acylation of its ethanolamine headgroup, catalyzed by phospholipase A1, which transfers an additional acyl group (often saturated) from an acyl-CoA to form 1-Acyl-sn-glycero-3-phosphoethanolamine (N-acyl-PE). At this point, the N-acyl-PE molecule may function as a membrane-associated signaling or structural lipid. However, it can also be routed back into central metabolism. Glycerophosphoryl diester phosphodiesterase hydrolyzes the compound to yield 1-acyl-sn-glycerol 3-phosphate, ethanolamine, and a proton. The liberated ethanolamine is further catabolized by ethanolamine ammonia-lyase, which converts it into acetaldehyde and ammonia. Acetaldehyde is then oxidized by acetaldehyde dehydrogenase in the presence of NAD⁺ and Coenzyme A to form acetyl-CoA, a core metabolic intermediate that feeds directly into the TCA cycle or glycolysis via the acetyl-CoA.